Phosphatidylcholine/Phosphatidylethanolamine Biosynthesis PC(18:3(9Z,12Z,15Z)/20:4(5Z,8Z,11Z,14Z)) | PE(18:3(9Z,12Z,15Z)/20:4(5Z,8Z,11Z,14Z)) (SMP0100251, PW101278)

Organism: Caenorhabditis elegans
Category: Metabolite Pathway / Metabolic

Description
Phosphatidylcholines (PC) are a class of phospholipids that incorporate a phosphocholine headgroup into a diacylglycerol backbone. They are the most abundant phospholipid in eukaryotic cell membranes and has both structural and signalling roles. In eukaryotes, there exist two phosphatidylcholine biosynthesis pathways: the Kennedy pathway and the methylation pathway. The Kennedy pathway begins with the direct phosphorylation of free choline into phosphocholine followed by conversion into CDP-choline and subsequently phosphatidylcholine. It is the major synthesis route in animals. In the visualization, all enzymes that are dark green in colour are membrane-localized. The first reaction of the Kennedy pathway involves the cytosol-localized enzyme choline/ethanolamine kinase catalyzing the conversion of choline into phosphocholine. Second, choline-phosphate cytidylyltransferase, localized to the endoplasmic reticulum membrane, catalyzes the conversion of phosphocholine to CDP-choline. Last, choline/ethanolaminephosphotransferase catalyzes phosphatidylcholine biosynthesis from CDP-choline. It requires either magnesium or manganese ions as cofactors. A parallel Kennedy pathway forms phosphatidylethanolamine from ethanolamine. Phosphatidylethanolamines (PE) are a class of phospholipids that incorporate a phosphoric acid headgroup into a diacylglycerol backbone. They are the second most abundant phospholipid in eukaryotic cell membranes, and contrary to phosphatidylcholine, they are concentrated with phosphatidylserine in the cell membrane's inner leaflet. Phosphatidylethanolamine is also synthesized from phosphatidylserine at the mitochondrial inner membrane by phosphatidylserine decarboxylase. Phosphatidylserine, itself, is synthesized using a base-exchange reaction with phosphatidylcholine. This reaction is catalyzed by phosphatidylserine synthase which is located in the endoplasmic reticulum membrane.

Steps
1. Ethanolamine + Adenosine triphosphate => Adenosine diphosphate + Hydrogen Ion + O-Phosphoethanolamine; catalyst: Putative choline kinase B3 (ckb-3); EC 2.7.1.82
2. Cytidine triphosphate + O-Phosphoethanolamine => CDP-Ethanolamine + Pyrophosphate; catalyst: Phosphocholine CYtidylylTransferase (pcyt-2.1); EC 2.7.7.14
3. DG(18:3(9Z,12Z,15Z)/20:4(5Z,8Z,11Z,14Z)/0:0) + CDP-Ethanolamine => Cytidine monophosphate + PE(18:3(9Z,12Z,15Z)/20:4(5Z,8Z,11Z,14Z)); catalyst: Choline/EthanolaminePhosphoTransferase (cept-1)
4. Transport: PE(18:3(9Z,12Z,15Z)/20:4(5Z,8Z,11Z,14Z)) [Endoplasmic Reticulum Membrane] => PE(18:3(9Z,12Z,15Z)/20:4(5Z,8Z,11Z,14Z)) [Mitochondrial Inner Membrane]
5. Transport: PS(18:3(9Z,12Z,15Z)/20:4(5Z,8Z,11Z,14Z)) [Endoplasmic Reticulum Membrane] => PS(18:3(9Z,12Z,15Z)/20:4(5Z,8Z,11Z,14Z)) [Mitochondrial Inner Membrane]
6. PS(18:3(9Z,12Z,15Z)/20:4(5Z,8Z,11Z,14Z)) => PE(18:3(9Z,12Z,15Z)/20:4(5Z,8Z,11Z,14Z)) + Carbon dioxide; catalyst: Phosphatidylserine decarboxylase proenzyme, mitochondrial (psd-1)
7. Choline + Adenosine triphosphate => Adenosine diphosphate + Phosphorylcholine; catalyst: Putative choline kinase B3 (ckb-3)
8. Cytidine triphosphate + Phosphorylcholine => CDP-Choline + Pyrophosphate; catalyst: Putative choline-phosphate cytidylyltransferase (pcyt-1); EC 2.7.7.15
9. DG(18:3(9Z,12Z,15Z)/20:4(5Z,8Z,11Z,14Z)/0:0) + CDP-Choline => Cytidine monophosphate + Hydrogen Ion + PC(18:3(9Z,12Z,15Z)/20:4(5Z,8Z,11Z,14Z)); catalyst: Choline/EthanolaminePhosphoTransferase (cept-1)
10. L-Serine + PC(18:3(9Z,12Z,15Z)/20:4(5Z,8Z,11Z,14Z)) => PS(18:3(9Z,12Z,15Z)/20:4(5Z,8Z,11Z,14Z)) + Choline; catalyst: PhosphatidylSerine SYnthase (pssy-1); EC 2.7.8.-

Proteins
PhosphatidylSerine SYnthase (pssy-1, Q09643); Phosphocholine CYtidylylTransferase (pcyt-2.1, X5LPX5); Putative choline-phosphate cytidylyltransferase (pcyt-1, P49583); Phosphatidylserine decarboxylase proenzyme, mitochondrial (psd-1, Q10949); Choline/EthanolaminePhosphoTransferase (cept-1, G5EC09); Putative choline kinase B3 (ckb-3, P46560)

Metabolites
Adenosine diphosphate; Adenosine triphosphate; CDP-Choline; CDP-Ethanolamine; Carbon dioxide; Choline; Cytidine monophosphate; Cytidine triphosphate; DG(18:3(9Z,12Z,15Z)/20:4(5Z,8Z,11Z,14Z)/0:0); Ethanolamine; Hydrogen Ion; L-Serine; O-Phosphoethanolamine; PC(18:3(9Z,12Z,15Z)/20:4(5Z,8Z,11Z,14Z)); PE(18:3(9Z,12Z,15Z)/20:4(5Z,8Z,11Z,14Z)); PS(18:3(9Z,12Z,15Z)/20:4(5Z,8Z,11Z,14Z)); Phosphorylcholine; Pyrophosphate

References
PMID 28978773, PMID 26121959, PMID 9851916, PMID 12758145